1262847.0 (lanl/friendlyNets): genome-scale metabolic model of Clostridium sp. CAG:921
File 1262847.0.xml in the GitHub repository lanl/friendlyNets.

The model has 532 reactions, 593 metabolites and 195 genes. Metabolites by compartment: cytosol 536, extracellular space 57.
The model file names no subsystems; reactions are grouped by the subsystem or pathway that their identifiers have in BiGG, VMH, KEGG or MetaCyc, so a group may be only a fragment of its pathway.

Subsystems (reactions, genes):
- Reactions with no subsystem: 128, 117
- Transport: 66, 9
- Exchange and demand reactions: 60, 0
- Pyrimidine metabolism: 32, 11
- Purine metabolism: 27, 10
- Porphyrin and chlorophyll metabolism: 15, 1
- Terpenoid backbone biosynthesis: 13, 0
- Glycine, serine and threonine metabolism: 12, 3
- Glycolysis / Gluconeogenesis: 11, 12
- Fatty acid biosynthesis: 10, 3
- Nicotinate and nicotinamide metabolism: 10, 3
- Ubiquinone and other terpenoid-quinone biosynthesis: 9, 0
- Amino sugar and nucleotide sugar metabolism: 7, 4
- Phenylalanine, tyrosine and tryptophan biosynthesis: 7, 0
- Peptidoglycan biosynthesis: 6, 4
- Alanine, aspartate and glutamate metabolism: 6, 3
- One carbon pool by folate: 6, 2
- Lysine biosynthesis: 5, 6
- Glycerophospholipid metabolism: 5, 2
- Pentose phosphate pathway: 5, 3
- Streptomycin biosynthesis: 4, 4
- Cysteine and methionine metabolism: 3, 2
- Propanoate metabolism: 3, 4
- D-Glutamine and D-glutamate metabolism: 3, 3
- Arginine and proline metabolism: 3, 1
- D-Alanine metabolism: 3, 1
- superpathway of chorismate metabolism: 3, 0
- ubiquinol-8 biosynthesis (eukaryotic): 3, 0
- glycine biosynthesis II: 3, 0
- mevalonate pathway III (archaea): 3, 0
- Methane metabolism: 2, 2
- Carbon fixation in photosynthetic organisms: 2, 2
- Galactose metabolism: 2, 3
- Pyruvate metabolism: 2, 2
- Fructose and mannose metabolism: 2, 2
- Glutathione metabolism: 2, 1
- long-chain fatty acid activation: 2, 1
- Glycerolipid metabolism: 2, 2
- Riboflavin metabolism: 2, 0
- glycine betaine biosynthesis IV (from glycine): 2, 0
- Biotin metabolism: 2, 0
- Thiamine metabolism: 2, 0
- Synthesis and degradation of ketone bodies: 2, 0
- UDP-N-acetylmuramoyl-pentapeptide biosynthesis III (meso-diaminopimelate containing): 2, 0
- 2-aminoethylphosphonate degradation III: 2, 0
- Pentose and glucuronate interconversions: 1, 1
- (aminomethyl)phosphonate degradation: 1, 1
- Taurine and hypotaurine metabolism: 1, 2
- Phenylalanine metabolism: 1, 1
- L-lysine biosynthesis I: 1, 2
- Aminoacyl-tRNA biosynthesis: 1, 1
- Histidine metabolism: 1, 1
- Pantothenate and CoA biosynthesis: 1, 1
- Butanoate metabolism: 1, 1
- superpathway of methylglyoxal degradation: 1, 1
- beta-Alanine metabolism: 1, 1
- Lipopolysaccharide biosynthesis: 1, 1
- 9-decynoate biosynthesis: 1, 1
- sedoheptulose bisphosphate bypass: 1, 1
- biotin biosynthesis I: 1, 1
- Nitrogen metabolism: 1, 0
- Lysine degradation: 1, 0
- Valine, leucine and isoleucine biosynthesis: 1, 0
- Tryptophan metabolism: 1, 0
- L-lysine degradation VII: 1, 0
- Fatty Acid Degradation: 1, 0
- poly(ribitol phosphate) wall teichoic acid biosynthesis I (B. subtilis): 1, 0
- Citrate cycle (TCA cycle): 1, 0
- glucose and glucose-1-phosphate degradation: 1, 0
- rubber biosynthesis: 1, 0
- Starch and sucrose metabolism: 1, 0
- vancomycin resistance I: 1, 0
- enterobacterial common antigen biosynthesis: 1, 0
- pyridoxal 5'-phosphate biosynthesis II: 1, 0
- L-cysteine degradation II: 1, 0
- ATP biosynthesis: 1, 0

Biomass reaction biomass: 0.00719528 Siroheme + 0.00719528 Calomide + 0.00719528 Mn2+ + 0.00719528 FAD + 0.0544956 L-Tryptophan + 0.0251172 Phosphatidylglycerol dioctadecanoyl + 0.00309563 Stearoyllipoteichoic acid (n=24), linked, unsubstituted + 0.00719528 Sulfate + 0.00309563 Stearoyllipoteichoic acid (n=24), linked, glucose substituted + 0.0251172 phosphatidylethanolamine dioctadecanoyl + 0.00719528 Fe2+ + 0.00719528 BIOT + 0.193398 L-Arginine + 0.00719528 Heme + 0.0251172 Stearoylcardiolipin (B. subtilis) + 0.00309563 Stearoyllipoteichoic acid (n=24), linked, N-acetyl-D-glucosamine + 0.00719528 TPP + 0.00309563 tcam + 0.00719528 FMN + 0.00719528 GSH + 0.00719528 Zn2+ + 0.00719528 Menaquinone 8 + 0.307716 L-Valine + 0.00309563 Stearoyllipoteichoic acid (n=24), linked, D-alanine substituted + 0.00719528 Cl- + 0.00719528 Riboflavin + 0.270429 L-Isoleucine + 0.00719528 5-Methyltetrahydrofolate + 0.323695 L-Lysine + 0.00719528 Pyridoxal phosphate + 0.00719528 2-Demethylmenaquinone 8 + 0.0116907 dGTP + 0.00719528 S-Adenosyl-L-methionine + 0.409331 Glycine + 0.176189 L-Phenylalanine + RNA transcription + Protein biosynthesis + 0.161028 L-Proline + 0.00719528 Tetrahydrofolate + 0.0151845 TTP + 0.0424026 GTP + 0.00309563 glycerol teichoic acid (n=45), linked, unsubstituted + 0.11104 L-Tyrosine + 0.186842 L-Threonine + 0.267561 L-Alanine + 0.0261242 CTP + 0.261005 L-Glutamine + 41.2914 ATP + 0.00719528 NADP + 0.056954 L-Cysteine + 0.00719528 Putrescine + 0.34746 L-Leucine + 0.00719528 UDP-N-acetylglucosamine + 0.00719528 CoA + 0.00719528 ACP + 0.00719528 Spermidine + 0.148326 L-Aspartate + 0.00309563 glycerol teichoic acid (n=45), linked, D-ala substituted + 0.00719528 Mg + 0.00309563 Bactoprenyl diphosphate + 0.00719528 NAD + DNA replication + 0.261005 L-Glutamate + 0.00309563 Peptidoglycan polymer (n subunits) + 0.0151845 dATP + 0.00719528 Ca2+ + 0.00719528 K+ + 0.216753 L-Serine + 0.148326 L-Asparagine + 41.257 H+ + 0.0819482 L-Histidine + 0.113498 L-Methionine + 0.0116907 dCTP + 0.0282247 UTP + 0.00719528 fe3 + 0.00719528 10-Formyltetrahydrofolate + 0.00309563 glycerol teichoic acid (n=45), linked, glucose substituted + 0.00719528 Ubiquinone-8 + 0.00719528 Co2+ + 0.00719528 Cu2+ => 0.00719528 Cobinamide + 0.00719528 Dimethylbenzimidazole + Biomass + 41.2498 Phosphate + 0.00719528 apo-ACP + 41.257 ADP + 0.0123825 Peptidoglycan polymer (n-1 subunits) + 45.354 H2O + 0.184897 PPi